One subsystem of iCTH728 (maranasgroup/iCTH669), a genome-scale metabolic model of an organism or community that the file does not name: 9 reactions and 12 genes.
The model file names no subsystems; reactions are grouped by the subsystem or pathway that their identifiers have in BiGG, VMH, KEGG or MetaCyc, so a group may be only a fragment of its pathway.

- L Aspartate c + ATP_c → 4 Phospho L aspartate c + ADP_c in the cytosol. Aspartate kinase (EC 2.7.2.4), encoded by CLO1313_RS04480_CDS_1 [CLO1313_RS04480].
- L Aspartate4 semialdehyde c + NADP_c + Phosphate_c ⇌ 4 Phospho L aspartate c + H plus c + NADPH_c in the cytosol. Aspartate-semialdehyde dehydrogenase (EC 1.2.1.11), encoded by CLO1313_RS06375_CDS_1 [CLO1313_RS06375].
- meso 2 6 Diaminopimelate c + H plus c → CO2_c + L Lysine c in the cytosol. Diaminopimelate decarboxylase (EC 4.1.1.20), encoded by CLO1313_RS07770_CDS_1 [CLO1313_RS07770].
- H plus c + L Lysine c → Cadaverine_c + CO2_c in the cytosol. Lysine decarboxylase (EC 4.1.1.18), encoded by CLO1313_RS13160_CDS_1 [CLO1313_RS13160] or CLO1313_RS14055_CDS_1 [CLO1313_RS14055].
- NADP_c + tetrahydrodipicolinate_c ⇌ Dihydrodipicolinate_c + H plus c + NADPH_c in the cytosol. Dihydrodipicolinate reductase (NADPH) (EC 1.3.1.26), encoded by CLO1313_RS06365_CDS_1 [CLO1313_RS06365] or CLO1313_RS05540_CDS_1 [CLO1313_RS05540].
- LL 2 6 Diaminopimelate c ⇌ meso 2 6 Diaminopimelate c in the cytosol. Diaminopimelate epimerase (EC 5.1.1.7), encoded by CLO1313_RS03355_CDS_1 [CLO1313_RS03355].
- 2 Oxoglutarate c + N Succinyl L 2 6 diaminopimelate c ⇌ L Glutamate c + N Succinyl L 2 amino 6 oxopimelate c in the cytosol. Succinyldiaminopimelate transaminase (EC 2.6.1.17), encoded by CLO1313_RS01930_CDS_1 [CLO1313_RS01930] or CLO1313_RS12990_CDS_1 [CLO1313_RS12990].
- ATP_c + L Homoserine c → ADP_c + H plus c + O Phospho L homoserine c in the cytosol. Homoserine kinase (EC 2.7.1.39), encoded by CLO1313_RS04935_CDS_1 [CLO1313_RS04935].
- H2O_c + O Phospho L homoserine c → Phosphate_c + L Threonine c in the cytosol. Threonine synthase (EC 4.2.3.1), encoded by CLO1313_RS04450_CDS_1 [CLO1313_RS04450].

Genes: CLO1313_RS07770_CDS_1, CLO1313_RS13160_CDS_1, CLO1313_RS14055_CDS_1, CLO1313_RS04480_CDS_1, CLO1313_RS04450_CDS_1, CLO1313_RS06375_CDS_1, CLO1313_RS03355_CDS_1, CLO1313_RS06365_CDS_1, CLO1313_RS05540_CDS_1, CLO1313_RS01930_CDS_1, CLO1313_RS12990_CDS_1, CLO1313_RS04935_CDS_1

Subsystem: Threonine and Lysine Metabolism